tRNA charging in Methanosarcina acetivorans C2A
Subsystem of Model Exported from COBRA Toolbox (SergioPachonDotor/Methanosarcina-acetivorans-model), a genome-scale metabolic model of Methanosarcina acetivorans C2A. It holds 17 reactions and 21 genes.
The model file names no subsystems; reactions are grouped by the subsystem or pathway that their identifiers have in BiGG, VMH, KEGG or MetaCyc, so a group may be only a fragment of its pathway.

- L-Alanine + ATP + tRNA(Ala) => L-Alanyl-tRNA(Ala) + AMP + Diphosphate in the cytoplasm. Alanyl-tRNA synthetase (EC 6.1.1.7), encoded by alaS [MA0194] or alaXM [MA2014].
- L-Aspartate + ATP + tRNA(Asp) => AMP + L-Aspartyl-tRNA(Asp) + Diphosphate in the cytoplasm. Aspartyl-tRNA synthetase (EC 6.1.1.12, 6.1.1.23), encoded by aspS [MA1684].
- L-Arginine + ATP + tRNA(Arg) => AMP + L-Arginyl-tRNA(Arg) + Diphosphate in the cytoplasm. Arginyl-tRNA synthetase (EC 6.1.1.19), encoded by argS [MA0043].
- ATP + L-Proline + tRNA(Pro) => AMP + Diphosphate + L-Prolyl-tRNA(Pro) in the cytoplasm. Prolyl-tRNA synthetase (EC 6.1.1.15), encoded by proS [MA3886].
- ATP + L-Cysteine + tRNA(Cys) => AMP + L-Cysteinyl-tRNA(Cys) + Diphosphate in the cytoplasm. Cysteinyl-tRNA synthetase (EC 6.1.1.15, 6.1.1.16), encoded by cysS [MA0749].
- ATP + Glycine + tRNA(Gly) => AMP + Glycyl-tRNA(Gly) + Diphosphate in the cytoplasm. Glycyl-tRNA synthetase (EC 6.1.1.14), encoded by glyS [MA0097].
- ATP + L-Serine + tRNA(Ser) => AMP + Diphosphate + L-Seryl-tRNA(Ser) in the cytoplasm. Seryl-tRNA synthetase (EC 6.1.1.11), encoded by serS [MA4048].
- ATP + L-Histidine + tRNA(His) => AMP + L-Histidyl-tRNA(His) + Diphosphate in the cytoplasm. Histidyl-tRNA synthetase (EC 6.1.1.21), encoded by hisS [MA0943].
- ATP + L-Methionine + tRNA(Met) => AMP + L-Methionyl-tRNA (Met) + Diphosphate in the cytoplasm. Methionyl-tRNA synthetase (EC 6.1.1.10), encoded by metG [MA4046].
- ATP + L-Lysine + tRNA(Lys) => AMP + L-Lysine-tRNA (Lys) + Diphosphate in the cytoplasm. Lysyl-tRNA synthetase (EC 6.1.1.6), encoded by lysS [MA0760] or aspS [MA1684] or lysS [MA0534].
- ATP + L-Threonine + tRNA(Thr) => AMP + Diphosphate + L-Threonyl-tRNA(Thr) in the cytoplasm. Threonyl-tRNA synthetase (EC 6.1.1.3), encoded by MA_RS15190 [MA2896].
- ATP + L-Phenylalanine + tRNA(Phe) => AMP + L-Phenylalanyl-tRNA(Phe) + Diphosphate in the cytoplasm. Phenylalanyl-tRNA synthetase (EC 6.1.1.20), encoded by (pheS [MA0171] and pheT [MA1956]) or (sepS [MA0090] and pheT [MA1956]).
- ATP + tRNA(Trp) + L-Tryptophan => AMP + Diphosphate + L-Tryptophanyl-tRNA(Trp) in the cytoplasm. Tryptophanyl-tRNA synthetase (EC 6.1.1.2), encoded by MA_RS00935 [MA0172].
- ATP + tRNA(Tyr) + L-Tyrosine => AMP + Diphosphate + L-Tyrosyl-tRNA(Tyr) in the cytoplasm. tyrosyl-tRNA synthetase (EC 6.1.1.1), encoded by MA_RS04250 [MA0815].
- ATP + L-Isoleucine + tRNA(Ile) => AMP + L-Isoleucyl-tRNA(Ile) + Diphosphate in the cytoplasm. Isoleucyl-tRNA synthetase (EC 6.1.1.5), encoded by ileS [MA2431] or MA_RS15970 [MA3052] or MA_RS18880 [MA3621].
- ATP + L-Leucine + tRNA(Leu) => AMP + L-Leucyl-tRNA(Leu) + Diphosphate in the cytoplasm. Leucyl-tRNA synthetase (EC 6.1.1.4), encoded by leuS [MA1611].
- ATP + tRNA(Val) + L-Valine => AMP + Diphosphate + L-Valyl-tRNA(Val) in the cytoplasm. Valyl-tRNA synthetase (EC 6.1.1.9), encoded by ileS [MA2431] or MA_RS15970 [MA3052].

Genes: alaS, alaXM, aspS, argS, proS, cysS, glyS, serS, hisS, metG, lysS, MA_RS15190, pheS, pheT, sepS, MA_RS00935, MA_RS04250, ileS, MA_RS15970, MA_RS18880, leuS